Ubiquinone and other terpenoid-quinone biosynthesis in Enterococcus faecalis B4018
Subsystem of AGORA2 Enterococcus faecalis B4018, a genome-scale metabolic model of Enterococcus faecalis B4018, version 2.01. It holds 24 reactions and 11 genes.

reaction | equation | compartment | EC | gene rule | PMID
CHRPL: Chorismate pyruvate lyase | chorismate → 4-hydroxybenzoate + Pyruvate | cytosol | 4.1.3.40 | - | -
HBZOPT: Hydroxybenzoate octaprenyltransferase | 4-hydroxybenzoate + all-trans-Octaprenyl diphosphate → 3-Octaprenyl-4-hydroxybenzoate + Diphosphate | cytosol | 2.5.1.39 | - | -
OPHBDC: Octaprenyl-hydroxybenzoate decarboxylase | 3-Octaprenyl-4-hydroxybenzoate + H+ → 2-Octaprenylphenol + CO2 | cytosol | 4.1.1.- | - | -
OPHHX3: 2-Octaprenylphenol hydroxylase (anaerobic) | 2-Octaprenylphenol + 2 ATP + 3 H2O + NAD+ → 2-Octaprenyl-6-hydroxyphenol + 2 ADP + 3 H+ + NADH + 2 phosphate | cytosol | - | - | -
OHPHM: 2-octaprenyl-6-hydroxyphenol methylase | 2-Octaprenyl-6-hydroxyphenol + S-Adenosyl-L-methionine → 2-Octaprenyl-6-methoxyphenol + S-Adenosyl-L-homocysteine + H+ | cytosol | 2.1.1.222, 2.1.1.64 | - | -
OMPHHX3: 2-octaprenyl-6-methoxyphenol hydroxylase (anaerobic) | 2-Octaprenyl-6-methoxyphenol + 2 ATP + 3 H2O + NAD+ → 2-Octaprenyl-6-methoxy-1,4-benzoquinol + 2 ADP + 3 H+ + NADH + 2 phosphate | cytosol | 1.14.13.- | - | -
OMBZLM: 2-Octaprenyl-6-methoxy-benzoquinol methylase | 2-Octaprenyl-6-methoxy-1,4-benzoquinol + S-Adenosyl-L-methionine → 2-Octaprenyl-3-methyl-6-methoxy- 1,4-benzoquinol + S-Adenosyl-L-homocysteine + H+ | cytosol | 2.1.1.201 | - | -
OMMBLHX3: 2-Octaprenyl-3-methyl-6-methoxy-1,4-benzoquinol hydroxylase (anaerobic) | 2-Octaprenyl-3-methyl-6-methoxy- 1,4-benzoquinol + 2 ATP + 3 H2O + NAD+ → 2-Octaprenyl-3-methyl-5-hydroxy-6-methoxy-1,4-benzoquinol + 2 ADP + 3 H+ + NADH + 2 phosphate | cytosol | 1.14.13.- | - | -
DMQMT: 3-Dimethylubiquinonol 3-methyltransferase | 2-Octaprenyl-3-methyl-5-hydroxy-6-methoxy-1,4-benzoquinol + S-Adenosyl-L-methionine → S-Adenosyl-L-homocysteine + H+ + Ubiquinol-8 | cytosol | 2.1.1.64 | - | -
AMMQT72: S-adenosylmethione,2-demthylmenaquinone methyltransferase (menaquinone 7) | S-Adenosyl-L-homocysteine + Menaquinol 7 + NADP+ → 2-Demethylmenaquinone 7 + S-Adenosyl-L-methionine + NADPH | cytosol | - | - | -
DHNAOT7: 1,4-dihydroxy-2-naphthoate polyprenyltransferase | 2-Demethylmenaquinone 7 + CO2 + NADH + Diphosphate → 1,4-Dihydroxy-2-naphthoate + all-trans-Heptaprenyl diphosphate + NAD+ | cytosol | 2.5.1.74 | - | -
DHNAOT: 1,4-dihydroxy-2-naphthoate octaprenyltransferase | 1,4-Dihydroxy-2-naphthoate + all-trans-Octaprenyl diphosphate → 2-Demethylmenaquinone 8 + CO2 + H+ + Diphosphate | cytosol | - | 1157400.3.2018.peg or 1157400.3.3126.peg | -
AMMQT8r: S-adenosylmethione:2-demthylmenaquinone methyltransferase (menaquinone 8) | 2-Demethylmenaquinone 8 + S-Adenosyl-L-methionine ⇌ S-Adenosyl-L-homocysteine + H+ + Menaquinone 8 | cytosol | - | - | -
DHNAOT4: 1,4-dihydroxy-2-naphthoate octaprenyltransferase | 1,4-Dihydroxy-2-naphthoate + H+ + all-trans-Octaprenyl diphosphate → 2-Demethylmenaquinol 8 + CO2 + Diphosphate | cytosol | 2.5.1.74 | - | -
AMMQLT8: S-adenosylmethione:2-demthylmenaquinole methyltransferase (menaquinone 8) | 2-Demethylmenaquinol 8 + S-Adenosyl-L-methionine → S-Adenosyl-L-homocysteine + H+ + Menaquinol 8 | cytosol | 2.1.1.163 | - | -
2S6HCC: 2 succinyl 6 hydroxy 2 4 cyclohexadiene 1 carboxylate synthase | 2-Oxoglutarate + H+ + Isochorismate ⇌ 2-Succinyl-6-hydroxy-2,4-cyclohexadiene-1-carboxylate + CO2 + Pyruvate | cytosol | 4.2.99.20, 2.2.1.9 | - | -
SUCBZS: O-succinylbenzoate-CoA synthase | 2-Succinyl-6-hydroxy-2,4-cyclohexadiene-1-carboxylate → H2O + o-Succinylbenzoate | cytosol | 4.2.1.- | 1157400.3.436.peg or 1157400.3.879.peg | -
SUCBZL: o-succinylbenzoate-CoA ligase | ATP + CoA + o-Succinylbenzoate → AMP + Diphosphate + O-Succinylbenzoyl-CoA | cytosol | 6.2.1.26 | 1157400.3.432.peg | -
DHNAS: 1,4-dihydroxy-2-naphthoyl-CoA synthase | H+ + O-Succinylbenzoyl-CoA → 1,4-Dihydroxy-2-naphthoyl-CoA + H2O | cytosol | - | SQ7_RS19925 | -
NCOAH: 1,4-dihydroxy-2-naphthoyl-CoA hydrolase | 1,4-Dihydroxy-2-naphthoyl-CoA + H2O → CoA + 1,4-Dihydroxy-2-naphthoate + H+ | cytosol | - | 1157400.3.430.peg | -
NPHS: naphthoate synthase | O-Succinylbenzoyl-CoA → CoA + 1,4-Dihydroxy-2-naphthoate | cytosol | 4.1.3.36 | 1157400.3.431.peg | -
ICHORS: isochorismate synthase | chorismate ⇌ Isochorismate | cytosol | 5.4.99.6 | 1157400.3.433.peg | -
SEPHCHS: 2-succinyl-5-enolpyruvyl-6-hydroxy-3-cyclohexene-1-carboxylic-acid synthase | 2-Oxoglutarate + H+ + Isochorismate → 2-Succinyl-5-enolpyruvyl-6-hydroxy-3-cyclohexene-1-carboxylate + CO2 | cytosol | 2.2.1.9 | 1157400.3.434.peg | -
SHCHCS3: 2-succinyl-6-hydroxy-2,4-cyclohexadiene-1-carboxylate synthase | 2-Succinyl-5-enolpyruvyl-6-hydroxy-3-cyclohexene-1-carboxylate → 2-Succinyl-6-hydroxy-2,4-cyclohexadiene-1-carboxylate + Pyruvate | cytosol | 4.2.99.20 | 1157400.3.435.peg | -

Genes: 1157400.3.2018.peg, 1157400.3.3126.peg, SQ7_RS19925, 1157400.3.433.peg, 1157400.3.430.peg, 1157400.3.431.peg, 1157400.3.434.peg, 1157400.3.435.peg, 1157400.3.432.peg, 1157400.3.436.peg, 1157400.3.879.peg